Vitamin B6 metabolism in Prevotella denticola
Subsystem of 28129.60 (emmamglass/Bacterial_Pathogens_GENRE_Database), a genome-scale metabolic model of Prevotella denticola. It holds 12 reactions and 7 genes.
The model file names no subsystems; reactions are grouped by the subsystem or pathway that their identifiers have in BiGG, VMH, KEGG or MetaCyc, so a group may be only a fragment of its pathway.
The model names genes by KEGG entries, such as avs:AWM76_08425. These are probably homologs, not this organism's own genes.

- Pyridoxol + O2 -> Pyridoxal + H2O2 in the cytosol. Pyridoxine:oxygen oxidoreductase (deaminating) (EC 1.1.3.12, 1.4.3.5), encoded by avs:AWM76_08425.
- ATP + Pyridoxal <-> ADP + Pyridoxal phosphate + H+ in the cytosol. Rxnbwi-11.D (EC 2.7.1.35), encoded by pdn:HMPREF9137_0429.
- Pyridoxal phosphate + L-Glutamate -> L-Glutamine + Glyceraldehyde3-phosphate + D-Ribulose5-phosphate in the cytosol. R07456, encoded by pdn:HMPREF9137_0303 or pdn:HMPREF9137_0304.
- Pyridoxol + NADP <-> NADPH + H+ + Pyridoxal in the cytosol. Pyridoxine:NADP+ 4-oxidoreductase (EC 1.1.1.65), no gene assigned.
- PM + H2O + O2 -> NH3 + H2O2 + Pyridoxal in the cytosol. Pyridoxamine:oxygen oxidoreductase (deaminating) (EC 1.4.3.5), encoded by avs:AWM76_08425.
- 4-(Phosphonooxy)-threonine + NAD <-> 2-Amino-3-oxo-4-phosphonooxybutyrate + NADH + H+ in the cytosol. NAD-dependent threonine 4-phosphate dehydrogenase (EC 1.1.1.262), encoded by rhj:HZY79_12550 or pdn:HMPREF9137_1510.
- H+ + 2-Amino-3-oxo-4-phosphonooxybutyrate -> 3-Amino-2-oxopropyl phosphate + CO2 in the cytosol. rxn05116, encoded by rhj:HZY79_12550 or pdn:HMPREF9137_1510.
- ATP + Pyridoxol <-> ADP + H+ + Pyridoxine phosphate in the cytosol. 2.7.1.35 (Plastidal) (EC 2.7.1.-), encoded by pdn:HMPREF9137_0429.
- Pyridoxine phosphate + O2 -> Pyridoxal phosphate + H2O2 in the cytosol. 1.4.3.5 (Plastidal), encoded by avs:AWM76_08425.
- ATP + PM <-> ADP + H+ + Pyridoxamine phosphate in the cytosol. 2.7.1.35 (Plastidal), encoded by pdn:HMPREF9137_0429.
- Pyridoxamine phosphate + H2O + O2 -> NH3 + Pyridoxal phosphate + H2O2 in the cytosol. 1.4.3.5 (Plastidal), encoded by avs:AWM76_08425.
- 4-(Phosphonooxy)-threonine + 2-Oxoglutarate <-> 2-Oxo-3-hydroxy-4-phosphobutanoate + L-Glutamate in the cytosol. O-Phospho-4-hydroxy-L-threonine:2-oxoglutarate aminotransferase (EC 2.6.1.52), encoded by pdn:HMPREF9137_2470.

Genes: avs:AWM76_08425, pdn:HMPREF9137_0303, pdn:HMPREF9137_0304, rhj:HZY79_12550, pdn:HMPREF9137_1510, pdn:HMPREF9137_0429, pdn:HMPREF9137_2470